# Cardiolipin Biosynthesis CL(10:0/i-12:0/i-13:0/a-21:0) (SMP0180468)

Organism: Homo sapiens
Category: Metabolic

## Description
Cardiolipin (CL) is an important component of the inner mitochondrial membrane where it constitutes about 20% of the total lipid composition. It is essential for the optimal function of numerous enzymes that are involved in mitochondrial energy metabolism (Wikipedia). Cardiolipin biosynthesis occurs mainly in the mitochondria, but there also exists an alternative synthesis route for CDP-diacylglycerol that takes place in the endoplasmic reticulum. This second route may supplement this pathway. All membrane-localized enzymes are coloured dark green in the image. First, dihydroxyacetone phosphate (or glycerone phosphate) from glycolysis is used by the cytosolic enzyme glycerol-3-phosphate dehydrogenase [NAD(+)] to synthesize sn-glycerol 3-phosphate. Second, the mitochondrial outer membrane enzyme glycerol-3-phosphate acyltransferase esterifies an acyl-group to the sn-1 position of sn-glycerol 3-phosphate to form 1-acyl-sn-glycerol 3-phosphate (lysophosphatidic acid or LPA). Third, the enzyme 1-acyl-sn-glycerol-3-phosphate acyltransferase converts LPA into phosphatidic acid (PA or 1,2-diacyl-sn-glycerol 3-phosphate) by esterifying an acyl-group to the sn-2 position of the glycerol backbone. PA is then transferred to the inner mitochondrial membrane to continue cardiolipin synthesis. Fourth, magnesium-dependent phosphatidate cytidylyltransferase catalyzes the conversion of PA into CDP-diacylglycerol. Fifth, CDP-diacylglycerol--glycerol-3-phosphate 3-phosphatidyltransferase synthesizes phosphatidylglycerophosphate (PGP). Sixth, phosphatidylglycerophosphatase and protein-tyrosine phosphatase dephosphorylates PGP to form phosphatidylglycerol (PG). Last, cardiolipin synthase catalyzes the synthesis of cardiolipin by transferring a phosphatidyl group from a second CDP-diacylglycerol to PG. It requires a divalent metal cation cofactor.

## Reactions among these elements
1. Dihydroxyacetone phosphate + NADH => Glycerol 3-phosphate + NAD; catalysed by Glycerol-3-phosphate dehydrogenase [NAD(+)], cytoplasmic (GPD1)
2. Decanoyl-CoA + Glycerol 3-phosphate => Coenzyme A + LysoPA(10:0/0:0); catalysed by Glycerol-3-phosphate acyltransferase (GPAM), glycerol-3-phosphate acyltransferase
3. LysoPA(10:0/0:0) + Isododecanoyl-CoA => Coenzyme A + PA(10:0/i-12:0); catalysed by 1-Acyl-sn-glycerol-3-phosphate acyltransferase epsilon

## Proteins
Glycerol-3-phosphate dehydrogenase [NAD(+)], cytoplasmic (GPD1, P21695); 1-Acyl-sn-glycerol-3-phosphate acyltransferase epsilon (AGPAT5, Q9NUQ2); Phosphatidate cytidylyltransferase 2 (CDS2, O95674); CDP-diacylglycerol--glycerol-3-phosphate 3-phosphatidyltransferase, mitochondrial (PGS1, Q32NB8); Phosphatidylglycerophosphatase and protein-tyrosine phosphatase 1 (PTPMT1, Q8WUK0); Cardiolipin synthase (CRLS1, Q9UJA2); Glycerol-3-phosphate acyltransferase

## Genes in the diagram
GPAM

## Metabolites
CDP-DG(i-13:0/a-21:0); Coenzyme A; Cytidine monophosphate; Cytidine triphosphate; Decanoyl-CoA; Dihydroxyacetone phosphate; Glycerol 3-phosphate; Hydrogen Ion; Isododecanoyl-CoA; LysoPA(10:0/0:0); NAD; NADH; PA(10:0/i-12:0); PG(16:0/16:0); Phosphate; Pyrophosphate; Water

## References
PMID 16678169, PMID 21173190, PMID 22409430, PMID 18238778, PMID 24549054, PMID 7772607, PMID 14702039, PMID 17974005